511145.12.PATRIC.KEGGprot.bhi (csbl/cdifficile_diet_interactions): Glycolysis / Gluconeogenesis
Organism: an organism or community that the file does not name
30 reactions and 66 genes.
The model file names no subsystems; reactions are grouped by the subsystem or pathway that their identifiers have in BiGG, VMH, KEGG or MetaCyc, so a group may be only a fragment of its pathway.
The model names genes by KEGG entries, such as eco:b1478. These are probably homologs, not this organism's own genes.

reaction | equation | compartment | EC | gene rule | PMID
ALCOHOL-DEHYDROG-RXN | Ethanol + NAD ⇌ Acetaldehyde + NADH + H+ | cytosol | 1.1.1.1, 1.1.1.71 | eco:b1478 or eco:b1241 or hya:HY04AAS1_1631 or eco:b2453 or trb:HB776_05105 or msl:Msil_1821 or eco:b0356 or pnl:PNK_1829 or eco:b3589 | -
Aldehyde Dehydrogenase, Putative / Antiquitin, Putative | H2O + NADP + Acetaldehyde ⇌ NADPH + Acetate + 2 H+ | cytosol | 1.2.1.3, 1.2.1.4, 1.2.1.5 | eco:b3588 | -
Acetyl-Coa Synthetase | ATP + CoA + Acetate → PPi + AMP + Acetyl-CoA + H+ | cytosol | 6.2.1.1 | tts:Ththe16_1264 or eco:b4069 or hyb:Q5W_03760 | -
Acetate--Coa Ligase (Adp-Forming) | ATP + CoA + Acetate ⇌ ADP + Phosphate + Acetyl-CoA | cytosol | 6.2.1.13 | tag:Tagg_0726 | -
DIHYDLIPACETRANS-RXN | Acetyl-CoA + Dihydrolipoamide ⇌ CoA + S-Acetyldihydrolipoamide | cytosol | 2.3.1.12 | eco:b0115 | -
pyruvate synthase | CoA + Pyruvate + 2 Oxidizedferredoxin ⇌ CO2 + Acetyl-CoA + H+ + 2 Reducedferredoxin | cytosol | 1.2.7.-, 1.2.7.1 | eco:b1378 | -
Aldose 1-epimerase | D-Glucose ⇌ beta-D-Glucose | cytosol | 5.1.3.3 | eco:b0756 or edj:ECDH1ME8569_3750 or sfv:SFV_2592 | -
Glucokinase | beta-D-Glucose + ATP ⇌ beta-D-Glucose 6-phosphate + ADP + H+ | cytosol | 2.7.1.1, 2.7.1.2 | ptx:ABW99_20025 or hals:D7D81_05640 or eco:b2388 or gym:GYMC10_4090 or myl:C3E77_01360 or mnr:ACZ75_24340 or cbo:CBO1602 or miu:ABE85_02535 or aon:DEH84_11885 | -
Salicin 6-phosphate glucohydrolase | Salicin-6P + H2O ⇌ Saligenin + beta-D-Glucose 6-phosphate | cytosol | 3.2.1.86 | eco:b3721 or eco:b1734 or eco:b2716 or eco:b2901 | -
Arbutin 6-phosphate glucohydrolase | Arbutin-6P + H2O ⇌ Quinol + beta-D-Glucose 6-phosphate | cytosol | 3.2.1.86 | eco:b3721 or eco:b1734 or eco:b2716 or eco:b2901 | -
Glucose-6-Phosphate Isomerase | D-glucose-6-phosphate ⇌ beta-D-Glucose 6-phosphate | cytosol | 5.1.3.15, 5.3.1.9 | vei:Veis_4222 or stek:AXG53_18125 or eco:b1780 or eco:b4025 | -
Glucose-6-Phosphate Isomerase | beta-D-Glucose 6-phosphate ⇌ D-fructose-6-phosphate | cytosol | 5.3.1.9 | vei:Veis_4222 or eco:b4025 | -
Enzyme N6-(Dihydrolipoyl)Lysine:Nad+ Oxidoreductase; Dihydrolipoyl Dehydrogenase | Dihydrolipoamide-E + NAD ⇌ Enzyme N6-(lipoyl)lysine + NADH + H+ | cytosol | 1.8.1.4 | ecoo:ECRM13514_0118 | -
Alpha-D-Glucose-1-Phosphate Phosphohydrolase | H2O + Glucose-1-phosphate → Phosphate + ALPHA-D-GLUCOSE | cytosol | 3.1.3.10 | eco:b1002 or eco:b3885 | -
ATP:alpha-D-glucose 6-phosphotransferase | ALPHA-D-GLUCOSE + ATP ⇌ 6-O-phosphonato-alpha-D-glucopyranose + ADP + H+ | cytosol | 2.7.1.1, 2.7.1.2 | ptx:ABW99_20025 or hals:D7D81_05640 or eco:b2388 or gym:GYMC10_4090 or myl:C3E77_01360 or mnr:ACZ75_24340 or cbo:CBO1602 or miu:ABE85_02535 or aon:DEH84_11885 | -
Protein-N(pai)-phosphohistidine:sugar N(pai)-phosphotransferase | Protein N-pros-phosphohistidine + ALPHA-D-GLUCOSE ⇌ Protein histidine + 6-O-phosphonato-alpha-D-glucopyranose | cytosol | 2.7.1.69 | emx:FKV68_23350 or eco:b1101 or eco:b2417 or eco:b1621 | -
Protein-N(pai)-phosphohistidine:sugar N(pai)-phosphotransferase | Salicin + Protein N-pros-phosphohistidine ⇌ Salicin-6P + Protein histidine | cytosol | 2.7.1.69 | emx:FKV68_23350 or eco:b2417 or eco:b2715 | -
Protein-N(pai)-phosphohistidine:sugar N(pai)-phosphotransferase | Ursin + Protein N-pros-phosphohistidine ⇌ Arbutin-6P + Protein histidine | cytosol | 2.7.1.69 | emx:FKV68_23350 or eco:b2417 or eco:b2715 | -
RXN-6182 | 6-O-phosphonato-alpha-D-glucopyranose ⇌ 6-O-phosphonato-beta-D-fructofuranose | cytosol | 5.3.1.9 | vei:Veis_4222 or eco:b4025 | -
D-fructose 1,6-diphosphatase | 1,6-di-O-phosphonato-beta-D-fructofuranose + H2O ⇌ Phosphate + 6-O-phosphonato-beta-D-fructofuranose | cytosol | 3.1.3.11 | eco:b4232 or eco:b2930 or eco:b3925 | -
6-phosphofructokinase | ATP + 6-O-phosphonato-beta-D-fructofuranose ⇌ ADP + H+ + 1,6-di-O-phosphonato-beta-D-fructofuranose | cytosol | 2.7.1.11 | eco:b3916 or eco:b1723 | -
1,6-Diphosphofructose aldolase | 1,6-di-O-phosphonato-beta-D-fructofuranose ⇌ Glycerone-phosphate + Glyceraldehyde3-phosphate | cytosol | 4.1.2.13 | has:Halsa_0384 or eco:b2925 or eco:b2097 or dov:DSCO28_33870 | -
Triosephosphate Isomerase | Glyceraldehyde3-phosphate ⇌ Glycerone-phosphate | cytosol | 5.3.1.1 | eco:b3919 | -
3-phosphoglyceraldehyde dehydrogenase | NAD + Phosphate + Glyceraldehyde3-phosphate ⇌ 1,3-Bisphospho-D-glycerate + NADH + H+ | cytosol | 1.2.1.12, 1.2.1.59 | sdz:Asd1617_02357 or eco:b1779 or eun:UMNK88_1816 or sfl:SF1796 | -
3-PGK | ATP + 3-Phosphoglycerate ⇌ ADP + 1,3-Bisphospho-D-glycerate | cytosol | 2.7.2.3 | eco:b2926 or dsd:GD606_04755 | -
14-3-2-protein | 2-Phospho-D-glycerate ⇌ H2O + Phosphoenolpyruvate | cytosol | 4.2.1.11 | pfla:Pflav_081640 or eco:b2779 | -
Gtp:Oxaloacetate Carboxy-Lyase (Adding Gtp;Phosphoenolpyruvate-Forming) | Oxaloacetate + GTP ⇌ CO2 + GDP + Phosphoenolpyruvate | cytosol | 4.1.1.32 | tbz:BK011_03200 | -
Phosphoglucomutase | Glucose-1-phosphate ⇌ D-glucose-6-phosphate | cytosol | 5.4.2.2, 5.4.2.5 | eco:b0688 or stur:STURON_00823 | -
Itp:Oxaloacetate Carboxy-Lyase (Adding Itp; Phosphoenolpyruvate-Forming) | Oxaloacetate + ITP → CO2 + Phosphoenolpyruvate + IDP | cytosol | 4.1.1.32 | tbz:BK011_03200 | -
Ethanol:Cytochrome C Oxidoreductase | Pyrroloquinoline-quinone + Ethanol → Acetaldehyde + PQQH2 | cytosol | 1.1.2.8 | sacg:FDZ84_00605 | -

Genes: eco:b1478, eco:b1241, hya:HY04AAS1_1631, eco:b2453, trb:HB776_05105, msl:Msil_1821, eco:b0356, pnl:PNK_1829, eco:b3589, eco:b3919, ptx:ABW99_20025, hals:D7D81_05640, eco:b2388, gym:GYMC10_4090, myl:C3E77_01360, mnr:ACZ75_24340, cbo:CBO1602, miu:ABE85_02535, aon:DEH84_11885, eco:b0756, edj:ECDH1ME8569_3750, sfv:SFV_2592, eco:b3588, tts:Ththe16_1264, eco:b4069, hyb:Q5W_03760, sdz:Asd1617_02357, eco:b1779, eun:UMNK88_1816, sfl:SF1796, ecoo:ECRM13514_0118, eco:b1002, eco:b3885, eco:b3721, eco:b1734, eco:b2716, eco:b2901, eco:b4232, eco:b2930, eco:b3925, tag:Tagg_0726, pfla:Pflav_081640, eco:b2779, eco:b2926, dsd:GD606_04755, emx:FKV68_23350, eco:b1101, eco:b2417, eco:b1621, eco:b2715, eco:b0115, vei:Veis_4222, stek:AXG53_18125, eco:b1780, eco:b4025, has:Halsa_0384, eco:b2925, eco:b2097, dov:DSCO28_33870, eco:b3916, eco:b1723, eco:b0688, stur:STURON_00823, tbz:BK011_03200, sacg:FDZ84_00605, eco:b1378